bc1015 (lanl/metconsin): Methane metabolism
Organism: an organism or community that the file does not name
3 reactions.
The model file names no subsystems; reactions are grouped by the subsystem or pathway that their identifiers have in BiGG, VMH, KEGG or MetaCyc, so a group may be only a fragment of its pathway.

1. ATP:D-fructose-6-phosphate 1-phosphotransferase (rxn00545_c0), EC 2.7.1.11
   ATP + D-fructose-6-phosphate → ADP + H+ + D-fructose-1,6-bisphosphate  (cytosol)

2. D-fructose-1,6-bisphosphate D-glyceraldehyde-3-phosphate-lyase (glycerone-phosphate-forming) (rxn00786_c0), EC 4.1.2.13
   D-fructose-1,6-bisphosphate → Glyceraldehyde3-phosphate + Glycerone-phosphate  (cytosol)

3. S-(hydroxymethyl)glutathione synthase (rxn04791_c0), EC 4.4.1.22
   GSH + Formaldehyde ⇌ S-(Hydroxymethyl)glutathione  (cytosol)